Path2Models BMID000000142179: Galactose metabolism
Organism: Propionibacterium acidipropionici (strain ATCC 4875 / DSM 20272 / JCM 6432 / NBRC 12425 / NCIMB 8070)
23 reactions and 27 genes.
The model assigns no subsystems; reactions are grouped by the KEGG pathway of their KEGG reaction, so a group may be only a fragment of its pathway. Arrows are two-way because the pipeline did not curate directions.

1. alpha-D-Glucose 1-phosphate 1,6-phosphomutase, EC 5.4.2.10, 5.4.2.2, 5.4.2.5, 5.4.2.6, 5.4.2.8
   alpha-D-glucose 6-phosphate(2-) <=> alpha-D-glucose 1-phosphate(2-)  (intracellular)
   Genes: PACID_19220

2. UTP:alpha-D-glucose-1-phosphate uridylyltransferase, EC 2.7.7.9
   H(+) + diphosphate(3-) + UDP-D-glucose(2-) <=> H(+) + UTP (3-) + alpha-D-glucose 1-phosphate(2-)  (intracellular)
   Genes: PACID_09400

3. UTP:D-Tagatose 6-phosphate 1-phosphotransferase, EC 2.7.1.11
   2 H(+) + D-tagatose 1,6-bisphosphate + UDP <=> UTP (3-) + D-tagatofuranose 6-phosphate(2-)  (intracellular)
   Genes: PACID_02270 or PACID_04780 or PACID_33140

4. ATP:D-tagatose-6-phosphate 1-phosphotransferase, EC 2.7.1.11, 2.7.1.144, 2.7.1.145, 2.7.1.56
   H(+) + D-tagatose 1,6-bisphosphate + ADP <=> ATP + D-tagatofuranose 6-phosphate(2-)  (intracellular)
   Genes: PACID_02270 or PACID_04780 or PACID_33140

5. CTP:D-Tagatose 6-phosphate 1-phosphotransferase, EC 2.7.1.11
   2 H(+) + D-tagatose 1,6-bisphosphate + CDP <=> CTP(3-) + D-tagatofuranose 6-phosphate(2-)  (intracellular)
   Genes: PACID_02270 or PACID_04780 or PACID_33140

6. ITP:D-Tagatose 6-phosphate 1-phosphotransferase, EC 2.7.1.11
   2 H(+) + D-tagatose 1,6-bisphosphate + IDP <=> ITP(3-) + D-tagatofuranose 6-phosphate(2-)  (intracellular)
   Genes: PACID_02270 or PACID_04780 or PACID_33140

7. ATP:alpha-D-glucose 6-phosphotransferase, EC 2.7.1.1, 2.7.1.2
   H(+) + alpha-D-glucose 6-phosphate(2-) + ADP <=> ATP + alpha-D-glucose  (intracellular)
   Genes: PACID_12410 or PACID_06490

8. alpha-D-Glucose 6-phosphate phosphohydrolase, EC 3.1.3.9
   H2O + alpha-D-glucose 6-phosphate(2-) <=> phosphate + alpha-D-glucose  (intracellular)
   Genes: PACID_06490 or PACID_12410

9. Protein-N(pai)-phosphohistidine:sugar N(pai)-phosphotransferase, EC 2.7.1.69
   2 H(+) + galactitol 1-phosphate + Protein histidine <=> galactitol + Protein N(pi)-phospho-L-histidine  (intracellular)
   Genes: PACID_00910 or PACID_00920 or PACID_00930 or PACID_08110 or PACID_08130 or PACID_08140

10. Raffinose galactohydrolase, EC 3.2.1.22
   H2O + raffinose <=> sucrose + D-galactopyranose  (intracellular)
   Genes: PACID_03120 or PACID_06900 or PACID_07300 or PACID_32100

11. R03634, EC 3.2.1.22
   raffinose + D-galactopyranose <=> stachyose + H2O  (intracellular)
   Genes: PACID_03120 or PACID_06900 or PACID_07300 or PACID_32100

12. Stachyose fructohydrolase, EC 3.2.1.26
   stachyose + H2O <=> beta-D-fructofuranose + manninotriose  (intracellular)
   Genes: PACID_33010

13. R05549, EC 3.2.1.22
   melibiose + D-galactopyranose <=> manninotriose + H2O  (intracellular)
   Genes: PACID_03120 or PACID_06900 or PACID_07300 or PACID_32100

14. sucrose glucohydrolase, EC 3.2.1.10, 3.2.1.20, 3.2.1.26, 3.2.1.48
   sucrose + H2O <=> beta-D-fructofuranose + D-glucopyranose  (intracellular)
   Genes: PACID_31870 or PACID_32020 or PACID_31800

15. Raffinose fructohydrolase, EC 3.2.1.26
   H2O + raffinose <=> melibiose + beta-D-fructofuranose  (intracellular)
   Genes: PACID_33010

16. melibiose galactohydrolase, EC 3.2.1.20, 3.2.1.22
   melibiose + H2O <=> D-glucopyranose + D-galactopyranose  (intracellular)
   Genes: PACID_03120 or PACID_06900 or PACID_07300 or PACID_32100

17. Galactosylglycerol galactohydrolase, EC 3.2.1.22
   H2O + 3-beta-D-galactosyl-sn-glycerol <=> alditol + D-galactopyranose  (intracellular)
   Genes: PACID_03120 or PACID_06900 or PACID_07300 or PACID_32100

18. Epimelibiose galactohydrolase, EC 3.2.1.22
   H2O + Epimelibiose <=> D-mannopyranose + D-galactopyranose  (intracellular)
   Genes: PACID_03120 or PACID_06900 or PACID_07300 or PACID_32100

19. Melibiitol galactohydrolase, EC 3.2.1.22
   H2O + 1-O-β-D-glucopyranosyl-D-mannitol <=> D-glucitol + D-galactopyranose  (intracellular)
   Genes: PACID_03120 or PACID_06900 or PACID_07300 or PACID_32100

20. 3-O-alpha-D-Galactosyl-1D-myo-inositol galactohydrolase, EC 3.2.1.22
   H2O + alpha-D-galactosyl-(1->3)-1D-myo-inositol <=> myo-inositol + D-galactopyranose  (intracellular)
   Genes: PACID_03120 or PACID_06900 or PACID_07300 or PACID_32100

21. ATP:D-galactose 1-phosphotransferase, EC 2.7.1.6
   H(+) + alpha-D-galactose 1-phosphate(2-) + ADP <=> ATP + D-galactopyranose  (intracellular)
   Genes: PACID_26600 or PACID_30820

22. Galactan galactohydrolase, EC 3.2.1.23
   H2O + galactan <=> galactan + D-galactopyranose  (intracellular)
   Genes: PACID_05380 or PACID_06080

23. UDP-glucose 4-epimerase, EC 5.1.3.2
   UDP-D-glucose(2-) <=> UDP-alpha-D-galactose  (intracellular)
   Genes: PACID_01690 or PACID_03890